One subsystem of KBase model GCF_000009925.1, a genome-scale metabolic model of Bacteroides fragilis YCH46: 13 reactions and 17 genes.
The model file names no subsystems; reactions are grouped by the subsystem or pathway that their identifiers have in BiGG, VMH, KEGG or MetaCyc, so a group may be only a fragment of its pathway.

1. Urea transport via facilitate diffusion
   Urea [extracellular space] <=> Urea [cytosol]
   Genes: BF1859

2. Cob(1)alamin transport via ABC system, EC 3.6.3.33
   H2O [cytosol] + ATP [cytosol] + Cbl [extracellular space] => ADP [cytosol] + Phosphate [cytosol] + H+ [cytosol] + Cbl [cytosol]
   Genes: BF2512 and BF1220 and BF2193 and BF3027 and BF2192

3. L-arabinose transport via proton symport
   H+ [extracellular space] + L-Arabinose [extracellular space] <=> H+ [cytosol] + L-Arabinose [cytosol]
   Genes: BF4529

4. spermidine transport via ABC system, EC 3.6.3.31
   H2O [cytosol] + ATP [cytosol] + Spermidine [extracellular space] => ADP [cytosol] + Phosphate [cytosol] + H+ [cytosol] + Spermidine [cytosol]
   Genes: BF2721 and BF2720 and BF2723 and BF2722

5. D-xylose transport in via proton symport
   H+ [extracellular space] + Xylose [extracellular space] <=> H+ [cytosol] + Xylose [cytosol]
   Genes: BF4529 or BF2263

6. putrescine transport via ABC system, EC 3.6.3.31
   H2O [cytosol] + ATP [cytosol] + Putrescine [extracellular space] => ADP [cytosol] + Phosphate [cytosol] + H+ [cytosol] + Putrescine [cytosol]
   Genes: BF2721 and BF2720 and BF2723 and BF2722

7. D-glucuronate transport via proton symport, reversible, EC 2.A.1.14.-
   H+ [extracellular space] + Glucuronate [extracellular space] <=> H+ [cytosol] + Glucuronate [cytosol]
   Genes: BF0885

8. D-galacturonate transport via proton symport, reversible, EC 2.A.1.14.-
   H+ [extracellular space] + D-Galacturonate [extracellular space] <=> H+ [cytosol] + D-Galacturonate [cytosol]
   Genes: BF0885

9. D-galactose transport in via proton symport
   H+ [extracellular space] + Galactose [extracellular space] <=> H+ [cytosol] + Galactose [cytosol]
   Genes: BF4529

10. Glycine betaine transport via ABC system, EC 3.A.1.12.-
   H2O [cytosol] + ATP [cytosol] + BET [extracellular space] => ADP [cytosol] + Phosphate [cytosol] + H+ [cytosol] + BET [cytosol]
   Genes: (BF3336 and BF3334 and BF3335) or BF3336

11. manganese transport in via proton symport, EC 2.A.55.-.-
   Mn2+ [extracellular space] + H+ [extracellular space] => Mn2+ [cytosol] + H+ [cytosol]
   Genes: BF2561

12. Crotono-betaine ABC transport
   H2O [cytosol] + ATP [cytosol] + crotonobetaine [extracellular space] => ADP [cytosol] + Phosphate [cytosol] + H+ [cytosol] + crotonobetaine [cytosol]
   Genes: BF3336 and BF3334 and BF3335

13. D-glucose transport via PEP:Pyr PTS
   D-Glucose [extracellular space] + Phosphoenolpyruvate [cytosol] => Pyruvate [cytosol] + D-glucose-6-phosphate [cytosol]

Subsystem: Transport, Inner Membrane